One subsystem of C_beijerinckii_791 (DriesClose/Validation-PaRMMoSaHN), a genome-scale metabolic model of an organism or community that the file does not name: 20 reactions and 14 genes.

reaction | equation | compartment | EC | gene rule | PMID
D-Ribose 1,5-phosphomutase | Ribose 1-phosphate <=> ribose-5-phosphate | cytosol | 5.4.2.7, 2.7.5.6 | HFBJIN_05355 or HFBJIN_16230 | -
ATP:beta-D-glucose 6-phosphotransferase | beta-D-Glucose + ATP => H+ + ADP + beta-D-Glucose 6-phosphate | cytosol | 2.7.1.1, 2.7.1.2 | HFBJIN_24080 or HFBJIN_24985 | -
alpha-D-Glucose 6-phosphate ketol-isomerase | D-glucose-6-phosphate <=> beta-D-Glucose 6-phosphate | cytosol | 5.3.1.9 | HFBJIN_01820 | -
beta-D-Glucose 6-phosphate ketol-isomerase | beta-D-Glucose 6-phosphate <=> D-fructose-6-phosphate | cytosol | 5.3.1.9 | HFBJIN_01820 | -
D-glucose-6-phosphate aldose-ketose-isomerase | D-glucose-6-phosphate <=> D-fructose-6-phosphate | cytosol | 5.3.1.9 | HFBJIN_01820 | -
alpha-D-glucose 1,6-phosphomutase | Glucose-1-phosphate <=> beta-D-Glucose 6-phosphate | cytosol | 5.4.2.2, 2.7.5.1 | HFBJIN_05355 | -
alpha-D-Hexose 1-phosphate 1,6-phosphomutase | alpha-D-Hexose 1-phosphate <=> alpha-D-Hexose 6-phosphate | cytosol | 5.4.2.2, 2.7.5.1 | HFBJIN_05355 | -
1,4-alpha-D-Glucan:orthophosphate alpha-D-glucosyltransferase | Phosphate + Starch => Glucose-1-phosphate + Amylose | cytosol | 2.4.1.1 | HFBJIN_01435 or HFBJIN_05040 or HFBJIN_25100 | -
UTP:alpha-D-glucose-1-phosphate uridylyltransferase | UTP + Glucose-1-phosphate <=> PPi + UDP-glucose | cytosol | 2.7.7.64, 2.7.7.9 | HFBJIN_06170 or HFBJIN_08905 or HFBJIN_23445 | -
alpha-D-Glucose 1-phosphate 1,6-phosphomutase | Glucose-1-phosphate <=> D-glucose-6-phosphate | cytosol | 5.4.2.2, 2.7.5.1 | HFBJIN_05355 | -
glycogen phosphorylase | Phosphate + branching glycogen <=> Glucose-1-phosphate + glycogen(n-1)branch | cytosol | 2.4.1.1 | HFBJIN_01435 or HFBJIN_05040 or HFBJIN_25100 | -
Amylomaltase (maltotriose) | Maltose + Amylotriose <=> D-Glucose + Maltotetraose | cytosol | 2.4.1.25, 2.4.1.3 | HFBJIN_01310 or HFBJIN_05035 or HFBJIN_24085 | -
ATP:D-glucose 6-phosphotransferase | D-Glucose + ATP => H+ + ADP + D-glucose-6-phosphate | cytosol | 2.7.1.1, 2.7.1.2 | HFBJIN_24080 or HFBJIN_24985 | -
Amylomaltase (maltotetraose) | Maltose + Maltotetraose <=> D-Glucose + Maltopentaose | cytosol | 2.4.1.25, 2.4.1.3 | HFBJIN_01310 or HFBJIN_05035 or HFBJIN_24085 | -
Amylomaltase (maltopentaose) | Maltose + Maltopentaose <=> D-Glucose + Maltohexaose | cytosol | 2.4.1.25, 2.4.1.3 | HFBJIN_01310 or HFBJIN_05035 or HFBJIN_24085 | -
Amylomaltase (maltohexaose) | Maltose + Maltohexaose <=> D-Glucose + Maltoheptaose | cytosol | 2.4.1.25, 2.4.1.3 | HFBJIN_01310 or HFBJIN_05035 or HFBJIN_24085 | -
D-Ribose 1,5-phosphomutase | Ribose 1-phosphate <=> alpha-D-Ribose 5-phosphate | cytosol | 5.4.2.7, 2.7.5.6 | HFBJIN_05355 or HFBJIN_16230 | -
ATP:alpha-D-glucose 6-phosphotransferase | ATP + ALPHA-D-GLUCOSE => H+ + ADP + 6-O-phosphonato-alpha-D-glucopyranose | cytosol | 2.7.1.1, 2.7.1.2 | HFBJIN_24080 or HFBJIN_24985 | -
alpha-D-Glucose 6-phosphate ketol-isomerase | 6-O-phosphonato-alpha-D-glucopyranose <=> 6-O-phosphonato-beta-D-fructofuranose | cytosol | 5.3.1.9 | HFBJIN_01820 | -
R06185 | Phosphate + Dextrin => Glucose-1-phosphate + Amylose | cytosol | 2.4.1.1 | HFBJIN_01435 or HFBJIN_05040 or HFBJIN_25100 | -

Genes: HFBJIN_06170, HFBJIN_08905, HFBJIN_23445, HFBJIN_24080, HFBJIN_24985, HFBJIN_01820, HFBJIN_05355, HFBJIN_16230, HFBJIN_01435, HFBJIN_05040, HFBJIN_25100, HFBJIN_01310, HFBJIN_05035, HFBJIN_24085

Subsystem: sucrose biosynthesis II